Folate biosynthesis in Lentilactobacillus parafarraginis F0439
Subsystem of Lactobacillus parafarraginis F0439 (Tjmoutinho/Lactobacillus), a genome-scale metabolic model of Lentilactobacillus parafarraginis F0439. It holds 10 reactions and 7 genes.
The model file names no subsystems; reactions are grouped by the subsystem or pathway that their identifiers have in BiGG, VMH, KEGG or MetaCyc, so a group may be only a fragment of its pathway.

reaction | equation | compartment | EC | gene rule | PMID
rxn02201_c: 2-amino-4-hydroxy-6-hydroxymethyl-7,8-dihydropteridine-diphosphate:4-aminobenzoate 2-amino-4-hydroxydihydropteridine-6-methenyltransferase | ABEE + 2-Amino-4-hydroxy-6-hydroxymethyl-7-8-dihydropteridinediphosphate → PPi + H+ + Dihydropteroate | cytosol | 2.5.1.15 | 797515_._3_._peg_._2351 or 797515_._3_._peg_._738 | -
rxn02200_c: 2-amino-4-hydroxy-6-hydroxymethyl-7,8-dihydropteridine:4-aminobenzoate 2-amino-4-hydroxydihydropteridine-6-methenyltransferase | ABEE + 6-hydroxymethyl dihydropterin ⇌ H2O + Dihydropteroate | cytosol | 2.5.1.15 | 797515_._3_._peg_._2351 or 797515_._3_._peg_._738 | -
rxn01603_c: 7,8-dihydropteroate:L-glutamate ligase (ADP-forming) | ATP + L-Glutamate + Dihydropteroate → ADP + Phosphate + H+ + Dihydrofolate | cytosol | 6.3.2.12, 6.3.2.17 | (797515_._3_._peg_._2352 or 797515_._3_._peg_._2561) and (797515_._3_._peg_._2352 or 797515_._3_._peg_._2561) | -
rxn02504_c: 2-amino-4-hydroxy-6-(D-erythro-1,2,3-trihydroxypropyl)-7,8-dihydropteridine glycolaldehyde-lyase | Dihydroneopterin ⇌ Glycolaldehyde + 6-hydroxymethyl dihydropterin | cytosol | 4.1.2.25 | 797515_._3_._peg_._2354 | -
rxn01257_c: chorismate:L-glutamine aminotransferase | L-Glutamine + Chorismate ⇌ L-Glutamate + ADC | cytosol | 2.6.1.85 | 797515_._3_._peg_._1792 | -
rxn00689_c: Tetrahydrofolate:L-glutamate gamma-ligase (ADP-forming) | ATP + L-Glutamate + Tetrahydrofolate → ADP + Phosphate + H+ + THF-L-glutamate | cytosol | 6.3.2.17 | (797515_._3_._peg_._2352 or 797515_._3_._peg_._2561) and (797515_._3_._peg_._2352 or 797515_._3_._peg_._2561) | -
rxn00302_c: GTP 8,9-hydrolase | H2O + GTP → Formamidopyrimidine nucleoside triphosphate | cytosol | 3.5.4.16 | 797515_._3_._peg_._2353 | -
rxn03419_c: formamidopyrimidine nucleoside triphosphate amidohydrolase | H2O + Formamidopyrimidine nucleoside triphosphate ⇌ Formate + H+ + 2,5-Diaminopyrimidine nucleoside triphosphate | cytosol | 3.5.4.16 | 797515_._3_._peg_._2353 | -
rxn03421_c: 2,5-Diaminopyrimidine nucleoside triphosphate mutase | 2,5-Diaminopyrimidine nucleoside triphosphate ⇌ 2,5-Diamino-6-(5'-triphosphoryl-3',4'-trihydroxy-2'-oxopentyl)- amino-4-oxopyrimidine | cytosol | 3.5.4.16 | 797515_._3_._peg_._2353 | -
rxn03174_c: 2-Amino-4-hydroxy-6-(erythro-1,2,3-trihydroxypropyl) dihydropteridine triphosphate hydrolase | 2,5-Diamino-6-(5'-triphosphoryl-3',4'-trihydroxy-2'-oxopentyl)- amino-4-oxopyrimidine → H2O + 7,8-Dihydroneopterin 3'-triphosphate | cytosol | 3.5.4.16 | 797515_._3_._peg_._2353 | -